Pyrimidine catabolism in Streptococcus pyogenes MGAS8232
Subsystem of AGORA2 Streptococcus pyogenes MGAS8232, a genome-scale metabolic model of Streptococcus pyogenes MGAS8232, version 2.01. It holds 10 reactions and 6 genes.

reaction | equation | compartment | EC | gene rule | PMID
DCMPDA: DCMP Deaminase | dCMP + H2O + H+ ⇌ dUMP + Ammonium | cytosol | 3.5.4.12 | SPYM18_RS08140 | -
NTD1: 5-Nucleotidase (dUMP) | dUMP + H2O → Deoxyuridine + phosphate | cytosol | 3.1.3.5, 3.1.3.89 | SPYM18_RS04005 | -
DUTPDP: DUTP Diphosphatase | dUTP + H2O → dUMP + H+ + Diphosphate | cytosol | 3.6.1.-, 3.6.1.23, 3.6.1.9 | SPYM18_RS01095 | -
NTD2: 5-Nucleotidase (UMP) | H2O + UMP → phosphate + Uridine | cytosol | 3.1.3.5 | SPYM18_RS04005 | -
PYNP2r: Pyrimidine-Nucleoside Phosphorylase (Uracil) | phosphate + Uridine ⇌ alpha-D-Ribose 1-phosphate + uracil | cytosol | 2.4.2.2, 2.4.2.3 | SPYM18_RS08335 or SPYM18_RS05880 | -
NTD3: 5-Nucleotidase (dCMP) | dCMP + H2O → Deoxycytidine + phosphate | cytosol | 3.1.3.5, 3.1.3.89 | SPYM18_RS04005 | -
DCYTD: Deoxycytidine Deaminase | Deoxycytidine + H2O + H+ → Deoxyuridine + Ammonium | cytosol | 3.5.4.5 | SPYM18_RS05110 | -
NTD4: 5-Nucleotidase (CMP) | CMP + H2O → Cytidine + phosphate | cytosol | 3.1.3.5, 3.1.3.91 | SPYM18_RS04005 | -
CYTD: Cytidine Deaminase | Cytidine + H2O + H+ → Ammonium + Uridine | cytosol | 3.5.4.5 | SPYM18_RS05110 | -
NTD5: 5-Nucleotidase (dTMP) | dTMP + H2O → phosphate + Thymidine | cytosol | 3.1.3.35, 3.1.3.5, 3.1.3.89 | SPYM18_RS04005 | -

Genes: SPYM18_RS05110, SPYM18_RS08140, SPYM18_RS01095, SPYM18_RS04005, SPYM18_RS08335, SPYM18_RS05880